One subsystem of AGORA2 Mycobacterium abscessus M154, a genome-scale metabolic model of Mycobacterium abscessus M154, version 2.01: 13 reactions and 21 genes.
Reactions are grouped by the subsystem they have in other AGORA2 strains.

1. 3-deoxy-D-arabino-heptulosonate 7-phosphate synthetase, EC 4.1.2.15
   D-Erythrose 4-phosphate + H2O + Phosphoenolpyruvate → 2-Dehydro-3-deoxy-D-arabino-heptonate 7-phosphate + phosphate  (cytoplasm)
   Genes: unknown genes and UUO_RS0116040

2. 3-dehydroquinate synthase, EC 4.2.3.4
   2-Dehydro-3-deoxy-D-arabino-heptonate 7-phosphate → 3-Dehydroquinate + phosphate  (cytoplasm)
   Genes: UUO_RS0101455

3. 3-dehydroquinate dehydratase, irreversible, EC 4.2.1.10
   3-Dehydroquinate → 3-Dehydroshikimate + H2O  (cytoplasm)
   Genes: UUO_RS0101450

4. shikimate dehydrogenase, EC 1.1.1.25
   3-Dehydroshikimate + H+ + NADPH ⇌ NADP+ + Shikimate  (cytoplasm)
   Genes: UUO_RS0101490

5. shikimate kinase, EC 2.7.1.71
   ATP + Shikimate → ADP + H+ + Shikimate 5-phosphate  (cytoplasm)
   Genes: 1162288.3.1070_1.peg or 1162288.3.290_1.peg

6. 3-phosphoshikimate 1-carboxyvinyltransferase, EC 2.5.1.19
   Phosphoenolpyruvate + Shikimate 5-phosphate ⇌ 5-O-(1-Carboxyvinyl)-3-phosphoshikimate + phosphate  (cytoplasm)
   Genes: 1162288.3.2375.peg

7. chorismate synthase, EC 4.2.3.5
   5-O-(1-Carboxyvinyl)-3-phosphoshikimate → chorismate + phosphate  (cytoplasm)
   Genes: 1162288.3.291_9.peg

8. chorismate mutase, EC 5.4.99.5
   chorismate → Prephenate  (cytoplasm)
   Genes: 1162288.3.4528_10.peg

9. L-arogenate:2-oxoglutarate aminotransferase, EC 2.6.1.57
   L-Arogenate + Oxaloacetate ⇌ L-aspartate + Prephenate  (cytoplasm)
   Genes: 1162288.3.111_20.peg or 1162288.3.1492_21.peg or 1162288.3.1516_17.peg or 1162288.3.2209_21.peg or 1162288.3.2386_21.peg or 1162288.3.2718_21.peg or 1162288.3.3360_17.peg or 1162288.3.3726_21.peg or 1162288.3.3758_21.peg

10. prephenate dehydratase, EC 4.2.1.51
   H+ + Prephenate → CO2 + H2O + keto-phenylpyruvate  (cytoplasm)
   Genes: 1162288.3.1431_13.peg

11. Phenylalanine Transaminase, EC 2.6.1.1, 2.6.1.42, 2.6.1.5, 2.6.1.57, 2.6.1.58, 2.6.1.9
   2-Oxoglutarate + L-phenylalanine ⇌ L-glutamate + keto-phenylpyruvate  (cytoplasm)
   Genes: 1162288.3.111_20.peg or 1162288.3.1492_21.peg or 1162288.3.1516_17.peg or 1162288.3.2209_21.peg or 1162288.3.2386_21.peg or 1162288.3.2718_21.peg or 1162288.3.3360_17.peg or 1162288.3.3726_21.peg or 1162288.3.3758_21.peg

12. 2-oxopent-4-enoate hydratase, EC 4.2.1.80
   H2O + 2-Oxopent-4-enoate → 4-Hydroxy-2-oxopentanoate  (cytoplasm)
   Genes: UUO_RS0112640

13. 4-hydroxy-2-oxopentanoate aldolase, EC 4.1.3.39
   4-Hydroxy-2-oxopentanoate → Acetaldehyde + Pyruvate  (cytoplasm)
   Genes: UUO_RS0112650

Genes: 1162288.3.4528_10.peg, 1162288.3.291_9.peg, UUO_RS0116040, UUO_RS0101455, UUO_RS0101450, UUO_RS0112650, 1162288.3.111_20.peg, 1162288.3.1492_21.peg, 1162288.3.1516_17.peg, 1162288.3.2209_21.peg, 1162288.3.2386_21.peg, 1162288.3.2718_21.peg, 1162288.3.3360_17.peg, 1162288.3.3726_21.peg, 1162288.3.3758_21.peg, UUO_RS0112640, 1162288.3.1431_13.peg, 1162288.3.2375.peg, UUO_RS0101490, 1162288.3.1070_1.peg, 1162288.3.290_1.peg

Subsystem: Phenylalanine metabolism